De Novo Triacylglycerol Biosynthesis TG(18:1(9Z)/22:4(7Z,10Z,13Z,16Z)/20:2(11Z,14Z)) (SMP0033210, PW034112)

Organism: Homo sapiens
Category: Metabolic

Description:
A triglyceride (TG, triacylglycerol, TAG, or triacylglyceride) is an ester derived from glycerol and three fatty acids. Triglycerides are the main constituents of body fat in humans and other animals, as well as vegetable fat. They are also present in the blood to enable the bidirectional transference of adipose fat and blood glucose from the liver, and are a major component of human skin oils. (Wikipedia) De novo biosynthesis of triglycerides is also known as the phosphatidic acid pathway, and it is mainly associated with the liver and adipose tissue. All membrane-localized enzymes are coloured dark green in the image. First, dihydroxyacetone phosphate (or glycerone phosphate) from glycolysis is used by the cytosolic enzyme glycerol-3-phosphate dehydrogenase [NAD(+)] to synthesize sn-glycerol 3-phosphate. Second, the mitochondrial outer membrane enzyme glycerol-3-phosphate acyltransferase esterifies an acyl-group to the sn-1 position of sn-glycerol 3-phosphate to form 1-acyl-sn-glycerol 3-phosphate (lysophosphatidic acid or LPA). The next three steps are localized to the endoplasmic reticulum membrane. The enzyme 1-acyl-sn-glycerol-3-phosphate acyltransferase converts LPA into phosphatidic acid (1,2-diacyl-sn-glycerol 3-phosphate) by esterifying an acyl-group to the sn-2 position of the glycerol backbone. Next, magnesium-dependent phosphatidate phosphatase catalyzes the conversion of phosphatidic acid into diacylglycerol. Last, the enzyme diacylglycerol O-acyltransferase synthesizes triacylglycerol from diacylglycerol and a fatty acyl-CoA.

Reactions and transport:
1. NADH + Dihydroxyacetone phosphate + Hydrogen Ion => NAD + Glycerol 3-phosphate; catalysed by Glycerol-3-phosphate dehydrogenase [NAD(+)], cytoplasmic (GPD1)
2. Oleoyl-CoA + Glycerol 3-phosphate => Coenzyme A + LPA(18:1(9Z)/0:0); catalysed by Glycerol-3-phosphate acyltransferase 1, mitochondrial (GPAM)
3. LPA(18:1(9Z)/0:0) + Adrenoyl-CoA => Coenzyme A + PA(18:1(9Z)/22:4(7Z,10Z,13Z,16Z)); catalysed by 1-acyl-sn-glycerol-3-phosphate acyltransferase alpha (AGPAT1)
4. Water + PA(18:1(9Z)/22:4(7Z,10Z,13Z,16Z)) => DG(18:1(9Z)/22:4(7Z,10Z,13Z,16Z)/0:0) + Phosphate; catalysed by Phosphatidate phosphatase LPIN1 (LPIN1)
5. DG(18:1(9Z)/22:4(7Z,10Z,13Z,16Z)/0:0) + Eicosadienoyl-CoA => TG(18:1(9Z)/22:4(7Z,10Z,13Z,16Z)/20:2(11Z,14Z)) + Coenzyme A; catalysed by Diacylglycerol O-acyltransferase 1 (DGAT1)

Linked pathways:
Glycolysis via Dihydroxyacetone phosphate

Proteins:
Glycerol-3-phosphate acyltransferase 1, mitochondrial (GPAM, Q9HCL2); Glycerol-3-phosphate dehydrogenase [NAD(+)], cytoplasmic (GPD1, P21695); 1-acyl-sn-glycerol-3-phosphate acyltransferase alpha (AGPAT1, Q99943); Diacylglycerol O-acyltransferase 1 (DGAT1, O75907); Phosphatidate phosphatase LPIN1 (LPIN1, Q14693)

Metabolites:
Adrenoyl-CoA; Coenzyme A; DG(18:1(9Z)/22:4(7Z,10Z,13Z,16Z)/0:0); Dihydroxyacetone phosphate; Eicosadienoyl-CoA; Glycerol 3-phosphate; Hydrogen Ion; LPA(18:1(9Z)/0:0); NAD; NADH; Oleoyl-CoA; PA(18:1(9Z)/22:4(7Z,10Z,13Z,16Z)); Phosphate; TG(18:1(9Z)/22:4(7Z,10Z,13Z,16Z)/20:2(11Z,14Z)); Water

References:
PMID 18238778, PMID 21873652, PMID 16214399, PMID 8944226, PMID 24549054, PMID 7772607, PMID 14702039, PMID 17974005